One subsystem of KBase model GCF_000007745.1, a genome-scale metabolic model of [Mannheimia] succiniciproducens MBEL55E: 6 reactions and 4 genes.
The model file names no subsystems; reactions are grouped by the subsystem or pathway that their identifiers have in BiGG, VMH, KEGG or MetaCyc, so a group may be only a fragment of its pathway.

reaction | equation | compartment | EC | gene rule | PMID
galactarate hydro-lyase (5-dehydro-4-deoxy-D-glucarate-forming) | D-Mucic acid → H2O + 5-Dehydro-4-deoxy-D-glucarate | cytosol | 4.2.1.42 | MS_RS03200 | -
5-Dehydro-4-deoxy-D-glucarate tartronate-semialdehyde-lyase | 5-Dehydro-4-deoxy-D-glucarate ⇌ Pyruvate + Tartronate semialdehyde | cytosol | 4.1.2.20 | MS_RS03180 | -
rxn02346 | Pyruvate + Tartronate semialdehyde ⇌ 2-Dehydro-3-deoxy-D-glucarate | cytosol | 4.1.2.20 | MS_RS03180 | -
D-glucarate hydro-lyase | D-Glucarate → H2O + 2-Dehydro-3-deoxy-D-glucarate | cytosol | 4.2.1.40 | MS_RS03175 | -
L-ascorbate 6-phosphate lactonase | H2O + L-Ascorbate 6-phosphate → 3-keto-L-gulonate-6-phosphate | cytosol | 3.1.1.- | MS_RS00110 | -
D-Glucarate hydro-lyase | D-Glucarate → H2O + 5-Dehydro-4-deoxy-D-glucarate | cytosol | 4.2.1.40 | MS_RS03175 | -

Subsystem: Ascorbate and aldarate metabolism